Arginine and proline metabolism in Staphylothermus marinus (strain ATCC 43588 / DSM 3639 / F1)
Subsystem of Path2Models BMID000000141849, a genome-scale metabolic model of Staphylothermus marinus (strain ATCC 43588 / DSM 3639 / F1). It holds 18 reactions and 24 genes.
The model assigns no subsystems; reactions are grouped by the KEGG pathway of their KEGG reaction, so a group may be only a fragment of its pathway. Arrows are two-way because the pipeline did not curate directions.

reaction | equation | compartment | EC | gene rule | PMID
L-Glutamate:ammonia ligase (ADP-forming) | H(+) + L-glutamine zwitterion + ADP + phosphate <-> NH4(+) + ATP + L-glutamate | intracellular | 6.3.1.2 | glnA [Smar_0183] or MetaCyc_GHK2_183_MONOMER | -
L-glutamate:NAD+ oxidoreductase (deaminating) | H2O + NAD(+) + L-glutamate <-> H(+) + NADH(2-) + NH4(+) + 2-oxoglutarate | intracellular | 1.4.1.2, 1.4.1.3, 1.4.1.4 | SMAR_RS02510 [Smar_0497] or SMAR_RS01385 [Smar_0276] or SMAR_RS05465 [Smar_1055] | -
L-Glutamate:NADP+ oxidoreductase (deaminating) | H2O + NADP(+) + L-glutamate <-> H(+) + NH4(+) + 2-oxoglutarate + NADPH | intracellular | 1.4.1.13, 1.4.1.2, 1.4.1.3, 1.4.1.4 | SMAR_RS02510 [Smar_0497] or SMAR_RS01385 [Smar_0276] or SMAR_RS05465 [Smar_1055] or MetaCyc_GHK2_1089_MONOMER or MetaCyc_GHK2_499_MONOMER | -
L-erythro-4-hydroxyglutamate:2-oxoglutarate aminotransferase | 2-oxoglutarate + 4-hydroxy-L-glutamate(1-) <-> L-glutamate + D-4-hydroxy-2-oxoglutarate | intracellular | 2.6.1.1, 2.6.1.23 | SMAR_RS01385 [Smar_0276] | -
D-Aspartate:2-oxoglutarate aminotransferase | 4-hydroxy-L-glutamate(1-) + oxaloacetate <-> D-4-hydroxy-2-oxoglutarate + D-aspartate(1-) | intracellular | 2.6.1.21 | SMAR_RS01385 [Smar_0276] | -
L-Glutamine amidohydrolase | H2O + L-glutamine zwitterion <-> NH4(+) + L-glutamate | intracellular | 1.4.1.13, 1.4.7.1, 3.5.1.2, 3.5.1.38, 4.3.3.6, 6.3.5.4, 6.3.5.5 | glnA [Smar_0183] or MetaCyc_GHK2_592_MONOMER or MetaCyc_GHK2_1089_MONOMER | -
ATP:carbamate phosphotransferase | 2 H(+) + carbamoyl phosphate(2-) + ADP <-> CO(2) + NH4(+) + ATP | intracellular | 2.7.2.2 | arcC [Smar_0235] or MetaCyc_GHK2_235_MONOMER | -
S-adenosyl-L-methionine carboxy-lyase [(5-deoxy-5-adenosyl)(3-aminopropyl)methylsulfonium-forming] | H(+) + S-adenosyl-L-methionine <-> CO(2) + S-adenosylmethioninaminium | intracellular | 4.1.1.50 | speD [Smar_0500] or speD [Smar_1454] or MetaCyc_GHK2_502_MONOMER | -
S-adenosylmethioninamine:putrescine 3-aminopropyltransferase | H(+) + spermidine(3+) + 5'-S-methyl-5'-thioadenosine <-> putrescine + S-adenosylmethioninaminium | intracellular | 2.5.1.16 | speE [Smar_1437] or MetaCyc_GHK2_1157_MONOMER or MetaCyc_GHK2_1490_MONOMER | -
S-adenosylmethioninamine:spermidine 3-aminopropyltransferase | H(+) + 5'-S-methyl-5'-thioadenosine + spermine(4+) <-> spermidine(3+) + S-adenosylmethioninaminium | intracellular | 2.5.1.16, 2.5.1.22 | speE [Smar_1437] | -
Agmatine amidinohydrolase | H2O + agmatinium(2+) <-> urea + putrescine | intracellular | 3.5.3.11 | speB [Smar_1135] or MetaCyc_GHK2_1174_MONOMER | -
L-arginine carboxy-lyase (agmatine-forming) | H(+) + L-argininium(1+) <-> CO(2) + agmatinium(2+) | intracellular | 4.1.1.19 | SMAR_RS01025 [Smar_0204] or MetaCyc_GHK2_204_MONOMER | -
Carbon-dioxide:ammonia ligase (ADP-forming,carbamate-phosphorylating) | 3 H(+) + carbamoyl phosphate(2-) + 2 ADP + phosphate <-> CO(2) + NH4(+) + H2O + 2 ATP | intracellular | 6.3.4.16 | arcC [Smar_0235] | -
Creatinine amidohydrolase | creatinine + H2O <-> creatine zwitterion | intracellular | 3.5.2.10 | SMAR_RS03750 [Smar_0732] | -
2-(Nomega-L-arginino)succinate arginine-lyase (fumarate-forming) | L-argininium(1+) + fumarate(2-) <-> (N(omega)-L-arginino)succinate(1-) | intracellular | 4.3.2.1 | - | -
L-Citrulline:L-aspartate ligase (AMP-forming) | H(+) + diphosphate(3-) + AMP + (N(omega)-L-arginino)succinate(1-) <-> L-citrulline zwitterion + ATP + L-aspartate(1-) | intracellular | 6.3.4.5 | - | -
Carbamoyl-phosphate:L-ornithine carbamoyltransferase | H(+) + L-citrulline zwitterion + phosphate <-> L-ornithinium(1+) + carbamoyl phosphate(2-) | intracellular | 2.1.3.3 | argF [Smar_0224] or MetaCyc_GHK2_224_MONOMER or MetaCyc_GHK2_278_MONOMER | -
carbamoyl-phosphate:N2-acetyl-L-ornithine carbamoyltransferase | H(+) + N-acetyl-L-citrullinate + phosphate <-> carbamoyl phosphate(2-) + N(2)-acetyl-L-ornithine zwitterion | intracellular | 2.1.3.9 | MetaCyc_GHK2_227_MONOMER | -

Genes: arcC, MetaCyc_GHK2_235_MONOMER, SMAR_RS02510, SMAR_RS01385, SMAR_RS05465, MetaCyc_GHK2_1089_MONOMER, MetaCyc_GHK2_499_MONOMER, glnA, MetaCyc_GHK2_183_MONOMER, speE, MetaCyc_GHK2_1157_MONOMER, MetaCyc_GHK2_1490_MONOMER, speD, MetaCyc_GHK2_502_MONOMER, argF, MetaCyc_GHK2_224_MONOMER, MetaCyc_GHK2_278_MONOMER, SMAR_RS01025, MetaCyc_GHK2_204_MONOMER, speB, MetaCyc_GHK2_1174_MONOMER, SMAR_RS03750, MetaCyc_GHK2_592_MONOMER, MetaCyc_GHK2_227_MONOMER